Exchange and demand reactions in Yarrowia lipolytica
Subsystem of Genome-scale model of Yarrowia lipolytica W29 (Wheeldon-Lab/iyali26_gem), a genome-scale metabolic model of Yarrowia lipolytica. It holds 3 reactions.

Boundary reactions, extracellular, leaves the system: isocitrate; erythritol; D-mannitol.